Transport [c, m] in Saccharomyces cerevisiae S288C
Subsystem of Model Exported from COBRA Toolbox (hongzhonglu/yeast_GEM_multi_omics_analysis), a genome-scale metabolic model of Saccharomyces cerevisiae S288C. It holds 107 reactions and 26 genes.

1. 3-hexaprenyl-4,5-dihydroxybenzoate transport
   3-hexaprenyl-4,5-dihydroxybenzoic acid (s_0212) <=> 3-hexaprenyl-4,5-dihydroxybenzoic acid (s_0213)  (cytoplasm)

2. ADP/ATP transporter
   ADP (s_0394) + ATP (s_0437) <=> ADP (s_0397) + ATP (s_0434)  (cytoplasm)
   Genes: PET9 or AAC3 or AAC1

3. coenzyme A transport
   CoA (s_0529) => CoA (s_0532)  (cytoplasm)
   Genes: LEU5

4. D-lactate transport
   (R)-lactate (s_0025) + H+ (s_0794) => (R)-lactate (s_0027) + H+ (s_0799)  (cytoplasm)

5. D-lactate/pyruvate antiport
   (R)-lactate (s_0025) + pyruvate (s_1401) <=> (R)-lactate (s_0027) + pyruvate (s_1399)  (cytoplasm)

6. pyruvate transport
   H+ (s_0794) + pyruvate (s_1399) => H+ (s_0799) + pyruvate (s_1401)  (cytoplasm)
   Genes: (MPC1 and MPC3) or (MPC1 and MPC2)

7. iron (II) transport
   iron(2+) (s_0924) => iron(2+) (s_0926)  (cytoplasm)
   Genes: MRS3 or MRS4

8. isopentenyl diphosphate transport
   isopentenyl diphosphate (s_0943) <=> isopentenyl diphosphate (s_0945)  (cytoplasm)

9. L-glutamate transport
   L-glutamate (s_0991) => L-glutamate (s_0993)  (cytoplasm)
   Genes: AGC1

10. malate transport
   (S)-malate (s_0066) + phosphate (s_1326) => (S)-malate (s_0068) + phosphate (s_1322)  (cytoplasm)
   Genes: DIC1

11. NAD transport
   NAD (s_1198) => NAD (s_1200)  (cytoplasm)
   Genes: YEA6 or YIA6

12. ornithine transport
   H+ (s_0794) + ornithine (s_1268) => H+ (s_0799) + ornithine (s_1266)  (cytoplasm)
   Genes: ORT1

13. oxaloacetate transport
   H+ (s_0794) + oxaloacetate (s_1271) => H+ (s_0799) + oxaloacetate (s_1273)  (cytoplasm)
   Genes: OAC1

14. pentaprenyl diphosphate transport
   pentaprenyl diphosphate (s_1311) <=> pentaprenyl diphosphate (s_1313)  (cytoplasm)

15. phosphate transport
   H+ (s_0794) + phosphate (s_1322) => H+ (s_0799) + phosphate (s_1326)  (cytoplasm)
   Genes: PIC2 or MIR1

16. succinate transport
   phosphate (s_1326) + succinate (s_1458) => phosphate (s_1322) + succinate (s_1460)  (cytoplasm)
   Genes: DIC1

17. succinate-fumarate transport
   fumarate (s_0727) + succinate (s_1458) => fumarate (s_0725) + succinate (s_1460)  (cytoplasm)
   Genes: SFC1

18. 2-dehydro-3-deoxy-D-arabino-heptonate7-phohsphate transport
   7-phospho-2-dehydro-3-deoxy-D-arabino-heptonic acid (s_0349) <=> 7-phospho-2-dehydro-3-deoxy-D-arabino-heptonic acid (s_0350)  (cytoplasm)

19. 2-dehydropantoate transport
   2-dehydropantoate (s_0149) <=> 2-dehydropantoate (s_0150)  (cytoplasm)

20. 2-isopropylmalate transport
   2-isopropylmalate (s_0162) <=> 2-isopropylmalate (s_0164)  (cytoplasm)
   Genes: OAC1

21. 2-methyl-1-butanol transport
   2-methylbutanol (s_0169) <=> 2-methylbutanol (s_0171)  (cytoplasm)

22. 2-methylbutanal transport
   2-methylbutanal (s_0166) <=> 2-methylbutanal (s_0168)  (cytoplasm)

23. 2-methylpropanal transport
   isobutyraldehyde (s_0937) <=> isobutyraldehyde (s_0939)  (cytoplasm)

24. 2-oxobutanoate transporter
   2-oxobutanoate (s_0178) <=> 2-oxobutanoate (s_0179)  (cytoplasm)
   Genes: AQR1 or JEN1

25. 2-phenylethanol transport
   2-phenylethanol (s_0187) <=> 2-phenylethanol (s_0185)  (cytoplasm)

26. 3-carboxy-4-methyl-2-oxopentanoate transport
   (2S)-2-isopropyl-3-oxosuccinate (s_0010) <=> (2S)-2-isopropyl-3-oxosuccinate (s_0011)  (cytoplasm)

27. 3-methyl-2-oxopentanoate transport
   (S)-3-methyl-2-oxopentanoate (s_0056) <=> (S)-3-methyl-2-oxopentanoate (s_0060)  (cytoplasm)

28. 3-methylbutanal transport
   3-methylbutanal (s_0234) <=> 3-methylbutanal (s_0236)  (cytoplasm)
   Note: MetaNetX ID curated (PR #220)

29. 3-octaprenyl-4-hydroxybenzoate transport
   3-hexaprenyl-4-hydroxybenzoic acid (s_0215) <=> 3-hexaprenyl-4-hydroxybenzoic acid (s_0216)  (cytoplasm)

30. 4-aminobenzoate transport
   4-aminobenzoate (s_0271) <=> 4-aminobenzoate (s_0273)  (cytoplasm)

31. 4-aminobutanal transport
   4-aminobutanal (s_0274) <=> 4-aminobutanal (s_0275)  (cytoplasm)

32. 4-aminobutyrate transport
   gamma-aminobutyrate (s_0734) <=> gamma-aminobutyrate (s_0738)  (cytoplasm)

33. 4-hydroxy-2-oxoglutarate transport
   4-hydroxy-2-oxoglutarate (s_0282) <=> 4-hydroxy-2-oxoglutarate (s_0283)  (cytoplasm)

34. 4-hydroxybenzoate transport
   4-hydroxybenzoate (s_0286) <=> 4-hydroxybenzoate (s_0287)  (cytoplasm)

35. 5-aminolevulinate transport
   5-aminolevulinate (s_0315) <=> 5-aminolevulinate (s_0317)  (cytoplasm)

36. acetaldehyde transport
   acetaldehyde (s_0361) <=> acetaldehyde (s_0359)  (cytoplasm)

37. adenine transport
   adenine (s_0383) <=> adenine (s_0385)  (cytoplasm)

38. asparagine transport
   L-asparagine (s_0969) => L-asparagine (s_0971)  (cytoplasm)
   Genes: GNP1

39. CO2 transport
   CO2 (s_0456) <=> CO2 (s_0460)  (cytoplasm)

40. D-erythrose 4-phosphate transport
   D-erythrose 4-phosphate (s_0551) <=> D-erythrose 4-phosphate (s_0552)  (cytoplasm)

41. dhnpt transport
   7,8-dihydroneopterin (s_0343) <=> 7,8-dihydroneopterin (s_0344)  (cytoplasm)

42. dihydrofolate transport
   dihydrofolic acid (s_0625) <=> dihydrofolic acid (s_0626)  (cytoplasm)

43. dihydropteroate transport
   7,8-dihydropteroate (s_0347) <=> 7,8-dihydropteroate (s_0348)  (cytoplasm)
   Note: MetaNetX ID curated (PR #220)

44. dihydroxyacetone phosphate transport
   dihydroxyacetone phosphate (s_0632) <=> dihydroxyacetone phosphate (s_0629)  (cytoplasm)

45. ethanol transport, mitochondrial
   ethanol (s_0680) <=> ethanol (s_0682)  (cytoplasm)

46. farnesyl diphosphate transport
   farnesyl diphosphate (s_0190) <=> farnesyl diphosphate (s_0191)  (cytoplasm)

47. formate transport
   formate (s_0724) => formate (s_0722)  (cytoplasm)

48. glycerol-3-phosphate shuttle
   glycerol 3-phosphate (s_0767) <=> glycerol 3-phosphate (s_0770)  (cytoplasm)

49. glycine transport
   L-glycine (s_1003) <=> L-glycine (s_1005)  (cytoplasm)
   Genes: YMC1

50. glycoaldehyde transport
   glycolaldehyde (s_0775) <=> glycolaldehyde (s_0777)  (cytoplasm)

51. guanine transport
   guanine (s_0787) <=> guanine (s_0789)  (cytoplasm)

52. guanosine transport
   guanosine (s_0790) => guanosine (s_0792)  (cytoplasm)

53. hydroxymethylglutaryl-CoA transport
   3-hydroxy-3-methylglutaryl-CoA (s_0218) <=> 3-hydroxy-3-methylglutaryl-CoA (s_0221)  (cytoplasm)

54. indole-3-acetaldehyde transport
   indol-3-ylacetaldehyde (s_0850) <=> indol-3-ylacetaldehyde (s_0852)  (cytoplasm)

55. indole-3-acetate transport
   indole-3-acetate (s_0853) <=> indole-3-acetate (s_0854)  (cytoplasm)

56. isoamyl alcohol transport
   isoamylol (s_0929) <=> isoamylol (s_0931)  (cytoplasm)

57. isobutyl alcohol transport
   isobutanol (s_0932) <=> isobutanol (s_0934)  (cytoplasm)

58. L-alanine transport
   L-alanine (s_0957) => L-alanine (s_0955)  (cytoplasm)

59. L-erythro-4-hydroxyglutamate transport
   erythro-4-hydroxy-L-glutamic acid (s_0677) <=> erythro-4-hydroxy-L-glutamic acid (s_0678)  (cytoplasm)

60. L-isoleucine transport
   L-isoleucine (s_1018) => L-isoleucine (s_1016)  (cytoplasm)

61. L-proline transport
   L-proline (s_1035) <=> L-proline (s_1037)  (cytoplasm)

62. methionine transport
   L-methionine (s_1031) => L-methionine (s_1029)  (cytoplasm)
   Genes: GNP1

63. NH3 transport
   ammonium (s_0419) <=> ammonium (s_0421)  (cytoplasm)

64. O2 transport
   oxygen (s_1275) <=> oxygen (s_1278)  (cytoplasm)

65. panthetheine 4'-phosphate transport
   pantetheine 4'-phosphate (s_1307) <=> pantetheine 4'-phosphate (s_1308)  (cytoplasm)

66. phenylacetaldehyde transport
   phenylacetaldehyde (s_1318) <=> phenylacetaldehyde (s_1320)  (cytoplasm)

67. phenylalanine transport
   L-phenylalanine (s_1032) => L-phenylalanine (s_1034)  (cytoplasm)

68. protoporphyrinogen IX transport
   protoporphyrinogen (s_1384) <=> protoporphyrinogen (s_1385)  (cytoplasm)

69. PRPP transport
   PRPP (s_1386) <=> PRPP (s_1387)  (cytoplasm)

70. pyrophosphate transport
   diphosphate (s_0633) <=> diphosphate (s_0636)  (cytoplasm)

71. quinolinate transport
   quinolinate (s_1403) <=> quinolinate (s_1404)  (cytoplasm)

72. riboflavin transport
   riboflavin (s_1405) => riboflavin (s_1407)  (cytoplasm)

73. S-adenosyl-L-homocysteine transport
   S-adenosyl-L-homocysteine (s_1413) <=> S-adenosyl-L-homocysteine (s_1415)  (cytoplasm)

74. serine transport
   L-serine (s_1039) <=> L-serine (s_1042)  (cytoplasm)
   Genes: GNP1

75. threonine transport
   L-threonine (s_1045) => L-threonine (s_1047)  (cytoplasm)
   Genes: GNP1

76. tryptophan transport
   L-tryptophan (s_1048) => L-tryptophan (s_1050)  (cytoplasm)

77. tryptophol transport
   tryptophol (s_1529) <=> tryptophol (s_1531)  (cytoplasm)

78. tyrosine transport
   L-tyrosine (s_1051) => L-tyrosine (s_1053)  (cytoplasm)

79. valine transport
   L-valine (s_1056) <=> L-valine (s_1058)  (cytoplasm)

80. water diffusion
   H2O (s_0803) <=> H2O (s_0807)  (cytoplasm)

81. proton leak
   H+ (s_0794) => H+ (s_0799)  (cytoplasm)

82. heme a transport
   heme a (s_0811) <=> heme a (s_3714)  (cytoplasm)

83. N-acetyl-L-glutamate transport
   N-acetyl-L-glutamate (s_4173) <=> N-acetyl-L-glutamate (s_1192)  (cytoplasm)
   Note: added after the Biolog update (PR #149); N-acetyl-L-glutamate_N Source

84. nicotinate transport
   H+ (s_0794) + nicotinate (s_1219) <=> H+ (s_0799) + nicotinate (s_1221)  (cytoplasm)

85. propionyl-CoA transport
   ATP + H2O + propionyl-CoA => ADP + H+ + phosphate + propionyl-CoA  (cytoplasm)
   Note: added after Gapfilling (PR #185); unknown transporter

86. oleate transport
   oleate (s_1260) <=> oleate (s_3677)  (cytoplasm)

87. L-glutamine transport
   L-glutamine (s_0999) <=> L-glutamine (s_3755)  (cytoplasm)

88. O-acetyl-L-serine transport
   O-acetyl-L-serine (s_1234) <=> O-acetyl-L-serine (s_3905)  (cytoplasm)

89. hydrogen sulfide transport
   hydrogen sulfide (s_0841) <=> hydrogen sulfide (s_3906)  (cytoplasm)

90. L-cysteinylglycine transport
   H+ (s_0794) + L-cysteinylglycine (s_0983) <=> H+ (s_0799) + L-cysteinylglycine (s_3925)  (cytoplasm)

91. thiosulfate transport
   thiosulfate (s_4113) <=> thiosulfate (s_4010)  (cytoplasm)

92. sulphite transport
   sulphite (s_1469) <=> sulphite (s_4011)  (cytoplasm)

93. ethyl hexanoate transport, mitochondrial
   ethyl hexanoate (s_4212) <=> ethyl hexanoate (s_4221)  (cytoplasm)
   Note: added for FA ester pathways (PR #190)

94. ethyl octanoate transport, mitochondrial
   ethyl octanoate (s_4214) <=> ethyl octanoate (s_4222)  (cytoplasm)
   Note: added for FA ester pathways (PR #190)

95. ethyl butanoate transport, mitochondrial
   ethyl butanoate (s_4216) <=> ethyl butanoate (s_4223)  (cytoplasm)
   Note: added for FA ester pathways (PR #190)

96. hexyl acetate transport, mitochondrial
   hexyl acetate (s_4218) => hexyl acetate (s_4224)  (cytoplasm)
   Note: added for FA ester pathways (PR #190)

97. ethyl decanoate transport, mitochondrial
   ethyl decanoate (s_4220) => ethyl decanoate (s_4225)  (cytoplasm)
   Note: added for FA ester pathways (PR #190)

98. ethyl acetate transport, mitochondrial
   ethyl acetate (s_4231) => ethyl acetate (s_0685)  (cytoplasm)
   Note: added for FA ester pathways (PR #190)

99. 1-propyl alcohol transport, mitochondrial
   propanol (s_4235) <=> propanol (s_4233)  (cytoplasm)
   Note: added for FA ester pathways (PR #190)

100. methionol transport, mitochondrial
   methionol (s_4241) <=> methionol (s_4239)  (cytoplasm)
   Note: added for FA ester pathways (PR #190)

101. tyrosol transport, mitochondrial
   tyrosol (s_4247) <=> tyrosol (s_4245)  (cytoplasm)
   Note: added for FA ester pathways (PR #190)

102. ethyl propionate transport, mitochondrial
   ethyl propionate (s_4253) <=> ethyl propionate (s_4261)  (cytoplasm)
   Note: added for FA ester pathways (PR #190)

103. polyphosphate transport, c-m
   H+ (s_0794) + polyphosphate (s_4018) <=> H+ (s_0799) + polyphosphate (s_4291)  (cytoplasm)
   Note: Volatile esters and polyphosphate curation (PR #337)

104. 2-oxoadipate and 2-oxoglutarate transport
   2-oxoadipic acid (s_0177) + 2-oxoglutarate (s_0180) <=> 2-oxoadipic acid (s_0176) + 2-oxoglutarate (s_0182)  (cytoplasm)
   Genes: ODC2 or ODC1

105. AKG transporter, mitochonrial
   2-oxoglutarate (s_0180) + citrate (s_0524) <=> 2-oxoglutarate (s_0182) + citrate (s_0522)  (cytoplasm)
   Genes: YHM2

106. oxoglutarate/malate exchange
   (S)-malate (s_0066) + 2-oxoglutarate (s_0182) => (S)-malate (s_0068) + 2-oxoglutarate (s_0180)  (cytoplasm)
   Genes: ODC2 or ODC1

107. citrate transport
   citrate (s_0522) + phosphoenolpyruvate (s_1361) <=> citrate (s_0524) + phosphoenolpyruvate (s_1360)  (cytoplasm)
   Genes: CTP1

Genes: ODC2, ODC1, PET9, AAC3, AAC1, YHM2, CTP1, LEU5, MRS3, MRS4, AGC1, DIC1, YEA6, YIA6, ORT1, OAC1, PIC2, MIR1, SFC1, AQR1, JEN1, GNP1, YMC1, MPC1, MPC3, MPC2